One subsystem of iYL1228 strain model KP12781, a genome-scale metabolic model of Klebsiella pneumoniae strain KP12781: 5 reactions and 4 genes.

1. Glycolaldehyde dehydrogenase, EC 1.2.1.21
   Glycolaldehyde + H2O + NAD+ → Glycolate C2H3O3 + 2 H+ + NADH  (cytosol)
   Genes: aldA [KPN_01501]

2. Methylenetetrahydrofolate dehydrogenase (NADP), EC 1.5.1.5
   5,10-Methylenetetrahydrofolate + NADP+ ⇌ 5,10-Methenyltetrahydrofolate + NADPH  (cytosol)
   Genes: folD [KPN_00484]

3. Methenyltetrahydrofolate cyclohydrolase, EC 1.5.1.15, 3.5.4.9
   H2O + 5,10-Methenyltetrahydrofolate ⇌ 10-Formyltetrahydrofolate + H+  (cytosol)
   Genes: folD [KPN_00484]

4. Formyltetrahydrofolate deformylase, EC 3.5.1.10
   10-Formyltetrahydrofolate + H2O → Formate + H+ + 5,6,7,8-Tetrahydrofolate  (cytosol)
   Genes: purU [KPN_02206]

5. 5,10-methylenetetrahydrofolate reductase (NADH), EC 1.5.1.20
   2 H+ + 5,10-Methylenetetrahydrofolate + NADH → 5-Methyltetrahydrofolate + NAD+  (cytosol)
   Genes: metF [KPN_04239]

Subsystem: Folate Metabolism